Methane metabolism in Corynebacterium urealyticum (strain ATCC 43042 / DSM 7109)
Subsystem of Path2Models BMID000000141382, a genome-scale metabolic model of Corynebacterium urealyticum (strain ATCC 43042 / DSM 7109). It holds 24 reactions and 38 genes.
The model assigns no subsystems; reactions are grouped by the KEGG pathway of their KEGG reaction, so a group may be only a fragment of its pathway. Arrows are two-way because the pipeline did not curate directions.

- D-fructofuranose 1,6-bisphosphate(4-) ⇌ D-glyceraldehyde 3-phosphate + glycerone phosphate in the intracellular. D-fructose-1,6-bisphosphate D-glyceraldehyde-3-phosphate-lyase (glycerone-phosphate-forming) (EC 4.1.2.13), encoded by cur_1785 or MetaCyc_GJ8Y_1833_MONOMER.
- H(+) + D-fructofuranose 1,6-bisphosphate(4-) + ADP ⇌ ATP + beta-D-fructofuranose 6-phosphate(2-) in the intracellular. ATP:D-fructose-6-phosphate 1-phosphotransferase (EC 2.7.1.11), encoded by cur_0738 or cur_0614 or MetaCyc_GJ8Y_752_MONOMER.
- H2O + D-fructofuranose 1,6-bisphosphate(4-) ⇌ beta-D-fructofuranose 6-phosphate(2-) + phosphate in the intracellular. D-Fructose-1,6-bisphosphate 1-phosphohydrolase (EC 3.1.3.11), encoded by cur_0614 or cur_0738 or MetaCyc_GJ8Y_627_MONOMER.
- H(+) + NADH(2-) + oxaloacetate ⇌ NAD(+) + (S)-malate in the intracellular. (S)-malate:NAD+ oxidoreductase (EC 1.1.1.299, 1.1.1.37, 1.1.1.38), encoded by cur_1376 or MetaCyc_GJ8Y_1409_MONOMER.
- CoA + ATP + (S)-malate ⇌ (S)-malyl-CoA + ADP + phosphate in the intracellular. (S)-Malate:CoA ligase (ADP-forming) (EC 6.2.1.9), no gene assigned.
- acetyl-CoA(4-) + glyoxylate ⇌ (S)-malyl-CoA in the intracellular. (3S)-3-carboxy-3-hydroxypropanoyl-CoA glyoxylate-lyase (acetyl-CoA-forming) (EC 4.1.3.24), no gene assigned.
- H(+) + NADH(2-) + 3-phospho-hydroxypyruvate ⇌ 3-phospho-D-glycerate + NAD(+) in the intracellular. 3-Phospho-D-glycerate:NAD+ 2-oxidoreductase (EC 1.1.1.95), encoded by cur_0759 or MetaCyc_GJ8Y_772_MONOMER.
- 3-phospho-D-glycerate ⇌ 2-phospho-D-glycerate in the intracellular. 2-Phospho-D-glycerate 2,3-phosphomutase (EC 5.4.2.1, 5.4.2.4), encoded by cur_0135 or cur_0215 or cur_1297 or cur_1361 or MetaCyc_GJ8Y_141_MONOMER or MetaCyc_GJ8Y_239_MONOMER or MetaCyc_GJ8Y_221_MONOMER or MetaCyc_GJ8Y_1394_MONOMER.
- H2O + phosphoenolpyruvate ⇌ 2-phospho-D-glycerate in the intracellular. 2-phospho-D-glycerate hydro-lyase (phosphoenolpyruvate-forming) (EC 4.2.1.11), encoded by cur_0589 or MetaCyc_GJ8Y_601_MONOMER.
- H(+) + 2-phospho-D-glycerate + ADP ⇌ D-glycerate + ATP in the intracellular. ATP:(R)-glycerate 2-phosphotransferase (EC 2.7.1.165, 2.7.1.31), encoded by MetaCyc_GJ8Y_1794_MONOMER.
- H(+) + NADH(2-) + formaldehyde ⇌ methanol + NAD(+) in the intracellular. methanol:NAD+ oxidoreductase (EC 1.1.1.244), encoded by cur_1884.
- hydrogen peroxide + formaldehyde ⇌ methanol + dioxygen in the intracellular. Methanol:oxygen oxidereductase (EC 1.1.3.13), encoded by cur_1884.
- 2 H(+) + 2 ferrocytochrome c + formaldehyde ⇌ methanol + 2 ferricytochrome c in the intracellular. methanol:ferricytochrome-c oxidoreductase (EC 1.1.2.7), encoded by cur_1884.
- 2-oxoglutarate + O-phospho-L-serine ⇌ 3-phospho-hydroxypyruvate + L-glutamate in the intracellular. 3-Phosphoserine:2-oxoglutarate aminotransferase (EC 2.6.1.52), encoded by cur_1558 or MetaCyc_GJ8Y_1598_MONOMER.
- H2O + O-phospho-L-serine ⇌ L-serine + phosphate in the intracellular. O-phospho-L-serine phosphohydrolase (EC 3.1.3.2, 3.1.3.26, 3.1.3.3, 3.1.3.8), encoded by cur_1477 or MetaCyc_GJ8Y_228_MONOMER.
- (6R)-5,10-methylenetetrahydrofolate + H2O + glycine ⇌ L-serine + (6S)-5,6,7,8-tetrahydrofolate in the intracellular. 5,10-Methylenetetrahydrofolate:glycine hydroxymethyltransferase (EC 2.1.2.1), encoded by cur_0604 or cur_1793 or MetaCyc_GJ8Y_617_MONOMER.
- H2O + glycine + 5,10-methylenetetrahydromethanopterin(3-) ⇌ L-serine + 5,6,7,8-tetrahydromethanopterin(3-) in the intracellular. 5,10-methylenetetrahydromethanopterin:glycine hydroxymethyltransferase (EC 2.1.2.-, 2.1.2.1), encoded by cur_0604.
- L-serine + glyoxylate ⇌ glycine + 3-hydroxypyruvate in the intracellular. L-Serine:glyoxylate aminotransferase (EC 2.6.1.45), encoded by cur_0604 or MetaCyc_GJ8Y_48_MONOMER.
- CoA + acetyl phosphate(2-) ⇌ acetyl-CoA(4-) + phosphate in the intracellular. acetyl-CoA:phosphate acetyltransferase (EC 2.3.1.8), encoded by cur_1739 or MetaCyc_GJ8Y_1787_MONOMER.
- H(+) + CO(2) + reduced ferredoxin + acetyl-CoA(4-) ⇌ CoA + oxidized ferredoxin + pyruvate in the intracellular. pyruvate:ferredoxin 2-oxidoreductase (CoA-acetylating) (EC 1.2.7.-, 1.2.7.1), encoded by cur_1304 or cur_1841.
- H2O + pyruvate + ATP ⇌ 2 H(+) + AMP + phosphoenolpyruvate + phosphate in the intracellular. ATP:pyruvate,water phosphotransferase (EC 2.7.9.2), encoded by cur_1161.
- H(+) + oxaloacetate + phosphate ⇌ CO(2) + H2O + phosphoenolpyruvate in the intracellular. phosphate:oxaloacetate carboxy-lyase (adding phosphate;phosphoenolpyruvate-forming) (EC 4.1.1.31), encoded by cur_0173.
- acetyl phosphate(2-) + ADP ⇌ acetate + ATP in the intracellular. ATP:acetate phosphotransferase (EC 2.7.2.1, 2.7.2.15), encoded by cur_1738 or MetaCyc_GJ8Y_1786_MONOMER.
- formaldehyde + glutathione ⇌ S-(hydroxymethyl)glutathione(1-) in the intracellular. S-(hydroxymethyl)glutathione synthase (EC 4.4.1.22), no gene assigned.